Nucleotide interconversion in Enterococcus faecium E3548
Subsystem of AGORA2 Enterococcus faecium E3548, a genome-scale metabolic model of Enterococcus faecium E3548, version 2.01. It holds 57 reactions and 32 genes.

reaction | equation | compartment | EC | gene rule | PMID
Adenylate Kinase | AMP + ATP <-> 2 ADP | cytosol | 2.7.4.3 | 1138926.3.1705_17.peg | -
Adentylate Kinase (GTP) | AMP + GTP <-> ADP + GDP | cytosol | 2.7.4.10, 2.7.4.4 | 1138926.3.1705_17.peg | -
Adenylate Cyclase | ATP -> 3,5-cyclic AMP(1-) + Diphosphate | cytosol | 4.6.1.1 | OKS_RS16640 or OKS_RS16640 | -
ADPribose Diphosphatase | ADPribose + Water -> AMP + 2 proton + alpha-D-Ribose 5-phosphate | cytosol | 3.6.1.13 | OKS_RS11845 or OKS_RS14280 | -
3, 5-Bisphosphate Nucleotidase | Water + adenosine 3,5-bismonophosphate(4-) -> AMP + hydrogenphosphate | cytosol | 3.1.3.7, 3.1.3.97 | - | -
ATPcytidine 5-Phosphotransferase | ATP + Cytidine -> ADP + CMP + proton | cytosol | 2.7.1.213, 2.7.1.48 | OKS_RS13535 | -
cytidine kinase (GTP) | Cytidine + GTP -> CMP + GDP + proton | cytosol | 2.7.1.213, 2.7.1.48 | OKS_RS13535 | -
Cytidylate Kinase (CMP) | ATP + CMP <-> ADP + CDP | cytosol | 2.7.4.14, 2.7.4.25 | OKS_RS06250 | -
adenylate kinase (CTP) | AMP + CTP <-> ADP + CDP | cytosol | - | 1138926.3.1705_17.peg | -
Nucleoside-Diphosphate Kinase (ATP:CDP) | ATP + CDP <-> ADP + CTP | cytosol | 2.7.4.6 | OKS_RS11300 | -
ribonucleoside-triphosphate reductase (CTP) | CTP + Reduced thioredoxin -> dCTP + Water + Oxidized thioredoxin | cytosol | 1.17.4.2 | OKS_RS17265 | -
adenylate kinase (dCTP) | AMP + dCTP <-> ADP + dCDP | cytosol | - | 1138926.3.1705_17.peg | -
Cytidylate Kinase (dCMP) | ATP + dCMP <-> ADP + dCDP | cytosol | 2.7.4.13, 2.7.4.14, 2.7.4.25 | OKS_RS06250 | -
Nucleoside-Diphosphate Kinase (ATP:dCDP) | ATP + dCDP <-> ADP + dCTP | cytosol | 2.7.4.6 | OKS_RS11300 | -
Ribonucleoside-Diphosphate Reductase (CDP) | CDP + Reduced thioredoxin -> dCDP + Water + Oxidized thioredoxin | cytosol | 1.17.4.1 | OKS_RS11210 and OKS_RS16410 and OKS_RS16415 | -
Deoxyadenosine Kinase | ATP + 2-deoxyadenosine -> ADP + dAMP(2-) + proton | cytosol | 2.7.1.145, 2.7.1.74, 2.7.1.76 | (OKS_RS12265 or OKS_RS11350 or OKS_RS13300) and (OKS_RS13300 or OKS_RS12265 or OKS_RS11350) | -
ATP:AMP Phosphotransferase Ec:2.7.4.11 | ATP + dAMP(2-) <-> ADP + dADP | cytosol | 2.7.4.11 | OKS_RS14020 | -
adenylate kinase (dATP) | AMP + dATP <-> ADP + dADP | cytosol | - | 1138926.3.1705_17.peg | -
guanylate kinase (GMPdATP) | dATP + GMP <-> dADP + GDP | cytosol | 2.7.4.8 | OKS_RS07800 or OKS_RS15425 | -
Nucleoside-Diphosphate Kinase (ATP:dADP) | ATP + dADP <-> ADP + dATP | cytosol | 2.7.4.6 | OKS_RS11300 | -
Deoxyuridine Kinase (ATP:Deoxyuridine) | ATP + Deoxyuridine -> ADP + dUMP + proton | cytosol | 2.7.1.145, 2.7.1.21 | OKS_RS16015 | -
Thymidylate Synthase | dUMP + 5,10-Methylenetetrahydrofolate -> 7,8-Dihydrofolate + dTMP | cytosol | 2.1.1.45 | 1138926.3.110_20.peg | -
DTMP Kinase | ATP + dTMP -> ADP + dTDP | cytosol | 2.7.4.12, 2.7.4.13, 2.7.4.9 | OKS_RS17225 | -
adenylate kinase (dTTP) | AMP + dTTP <-> ADP + dTDP | cytosol | - | 1138926.3.1705_17.peg | -
Nucleoside-Diphosphate Kinase (ATP:dTDP) | ATP + dTDP <-> ADP + dTTP | cytosol | 2.7.4.6 | OKS_RS11300 | -
Deoxyuridine Phosphorylase | Deoxyuridine + hydrogenphosphate <-> 2-Deoxy-D-ribose 1-phosphate + uracil | cytosol | 2.4.2.1, 2.4.2.2, 2.4.2.3, 2.4.2.4 | (OKS_RS14180 or OKS_RS14175) or OKS_RS14220 | -
Nucleoside-Diphosphate Kinase (ATP:GDP) | ATP + GDP <-> ADP + GTP | cytosol | 2.7.4.6 | OKS_RS11300 | -
Nucleoside-Diphosphate Kinase (ATP:UDP) | ATP + UDP <-> ADP + UTP | cytosol | 2.7.4.6 | 1138926.3.1141_16.peg | -
CTP Synthase (NH3) | ATP + Ammonium + UTP -> ADP + CTP + 2 proton + hydrogenphosphate | cytosol | 6.3.4.2 | OKS_RS17095 | -
UTPcytidine 5-phosphotransferase | Cytidine + UTP -> CMP + proton + UDP | cytosol | 2.7.1.48 | OKS_RS13535 | -
ribonucleoside-triphosphate reductase (UTP) | Reduced thioredoxin + UTP -> dUTP + Water + Oxidized thioredoxin | cytosol | 1.17.4.2 | OKS_RS17265 | -
adenylate kinase (dUTP) | AMP + dUTP <-> ADP + dUDP | cytosol | - | 1138926.3.1705_17.peg | -
Nucleoside-Diphosphate Kinase (ATP:dUDP) | ATP + dUDP <-> ADP + dUTP | cytosol | 2.7.4.6 | OKS_RS11300 | -
Uridine triphosphate:AMP phosphotransferase | AMP + UTP <-> ADP + UDP | cytosol | 2.7.4.10 | 1138926.3.1705_17.peg | -
Purine-Nucleoside Phosphorylase (Adenosine) | Adenosine + hydrogenphosphate <-> Adenine + alpha-D-Ribose 1-phosphate | cytosol | 2.4.2.1 | OKS_RS14180 or OKS_RS14175 | -
adenine deaminase | Adenine + Water + proton -> Hypoxanthine + Ammonium | cytosol | 3.5.4.2 | OKS_RS16840 | -
Purine-Nucleoside Phosphorylase (Xanthosine) | hydrogenphosphate + xanthosine <-> alpha-D-Ribose 1-phosphate + Xanthine | cytosol | 2.4.2.-, 2.4.2.1 | OKS_RS14175 or OKS_RS14180 | -
Ribonucleoside-Diphosphate Reductase (ADP) | ADP + Reduced thioredoxin -> dADP + Water + Oxidized thioredoxin | cytosol | 1.17.4.1 | OKS_RS16410 and OKS_RS11210 and OKS_RS16415 | -
Ribonucleoside-Diphosphate Reductase (GDP) | GDP + Reduced thioredoxin -> dGDP + Water + Oxidized thioredoxin | cytosol | 1.17.4.1 | OKS_RS11210 and OKS_RS16410 and OKS_RS16415 | -
adenylate kinase (dGTP) | AMP + dGTP <-> ADP + dGDP | cytosol | - | 1138926.3.1705_17.peg | -
Deoxyguanylate Kinase (dGMP:ATP) | ATP + dGMP <-> ADP + dGDP | cytosol | 2.7.4.12, 2.7.4.13, 2.7.4.8 | OKS_RS07800 or OKS_RS15425 | -
Nucleoside-Diphosphate Kinase (ATP:dGDP) | ATP + dGDP <-> ADP + dGTP | cytosol | 2.7.4.6 | OKS_RS11300 | -
Nucleoside triphosphate tripolyhydrolase | dGTP + Water -> Deoxyguanosine + triphosphate(5-) | cytosol | 3.1.5.1 | OKS_RS10660 | -
ATP:Deoxyguanosine 5-Phosphotransferase | ATP + Deoxyguanosine -> ADP + dGMP + proton | cytosol | 2.7.1.113 | (OKS_RS11350 or OKS_RS12265 or OKS_RS13300) and (OKS_RS12265 or OKS_RS11350 or OKS_RS13300) | -
adenylate kinase (Inorganic triphosphate) | AMP + triphosphate(5-) <-> ADP + Diphosphate | cytosol | 2.7.4.3 | OKS_RS14020 | -
Ribonucleoside-Diphosphate Reductase (UDP) | Reduced thioredoxin + UDP -> dUDP + Water + Oxidized thioredoxin | cytosol | 1.17.4.1 | OKS_RS16415 and OKS_RS16410 and OKS_RS11210 | -
ribonucleoside-triphosphate reductase (ATP) | ATP + Reduced thioredoxin -> dATP + Water + Oxidized thioredoxin | cytosol | 1.17.4.2 | OKS_RS17265 | -
ribonucleoside-triphosphate reductase (GTP) | GTP + Reduced thioredoxin -> dGTP + Water + Oxidized thioredoxin | cytosol | 1.17.4.2 | OKS_RS17265 | -
Thymidine Kinase (ATP:Thymidine) | ATP + Thymidine -> ADP + dTMP + proton | cytosol | 2.7.1.145, 2.7.1.21 | OKS_RS16015 | -
uridylate kinase (UMP) | ATP + UMP -> ADP + UDP | cytosol | 2.7.4.22 | 1138926.3.679_15.peg | -
Adenylosuccinate Synthase | L-aspartate + GTP + IMP -> N6-(1,2-Dicarboxyethyl)-AMP + GDP + 2 proton + hydrogenphosphate | cytosol | 6.3.4.4 | 1138926.3.1790.peg | -
ITPcytidine 5-phosphotransferase | Cytidine + ITP(3-) -> CMP + proton + IDP(3-) | cytosol | 2.7.4.14 | OKS_RS06250 | -
Nucleoside-Diphosphate Kinase (ATP:IDP) | ATP + IDP(3-) <-> ADP + ITP(3-) | cytosol | 2.7.4.6 | OKS_RS11300 | -
Guanylate Kinase (GMP:ATP) | ATP + GMP <-> ADP + GDP | cytosol | 2.7.4.8 | OKS_RS07800 or OKS_RS15425 | -
GMP Reductase | GMP + 2 proton + Nicotinamide adenine dinucleotide phosphate - reduced -> IMP + Nicotinamide adenine dinucleotide phosphate + Ammonium | cytosol | 1.7.1.7 | 1138926.3.206.peg | -
IMP Dehydrogenase | Water + IMP + Nicotinamide adenine dinucleotide -> proton + Nicotinamide adenine dinucleotide - reduced + Xanthosine 5-phosphate | cytosol | 1.1.1.205 | 1138926.3.1751_19.peg | -
GMP Synthase | ATP + L-glutamine + Water + Xanthosine 5-phosphate -> AMP + L-glutamate + GMP + 2 proton + Diphosphate | cytosol | 6.3.5.2 | 1138926.3.1820_17.peg | -

Genes: OKS_RS16840, 1138926.3.1705_17.peg, OKS_RS14020, OKS_RS16640, OKS_RS11845, OKS_RS14280, 1138926.3.1790.peg, OKS_RS17095, OKS_RS13535, OKS_RS06250, OKS_RS12265, OKS_RS11350, OKS_RS13300, OKS_RS07800, OKS_RS15425, OKS_RS17225, OKS_RS16015, OKS_RS14180, OKS_RS14175, OKS_RS14220, 1138926.3.206.peg, 1138926.3.1820_17.peg, 1138926.3.1751_19.peg, OKS_RS11300, 1138926.3.1141_16.peg, OKS_RS10660, OKS_RS16410, OKS_RS11210, OKS_RS16415, OKS_RS17265, 1138926.3.110_20.peg, 1138926.3.679_15.peg